One subsystem of Yersinia pestis CO92_GCF_000009065.1.seed (wupeng1998/PEAR), a genome-scale metabolic model of Yersinia pestis CO92: 8 reactions and 6 genes.
The model file names no subsystems; reactions are grouped by the subsystem or pathway that their identifiers have in BiGG, VMH, KEGG or MetaCyc, so a group may be only a fragment of its pathway.

1. Biotin sulfoxide reductase
   NADPH + H+ + d-biotin d-sulfoxide <-> H2O + NADP + BIOT  (cytosol)
   Genes: YPO_RS04915 [WP_002209844.1] or YPO_RS04915 [WP_002209844.1]

2. Biotin:CoA ligase (AMP-forming), EC 6.2.1.11, 6.3.4.10, 6.3.4.11
   ATP + BIOT -> PPi + Biotinyl-5-AMP  (cytosol)
   Genes: birA [WP_002212289.1]

3. Biotinyl-5'-AMP:apo-[carboxylase] ligase (AMP-forming), EC 6.3.4.10, 6.3.4.11, 6.3.4.15
   Biotinyl-5-AMP + Apo-[carboxylase] <-> AMP + H+ + Holo-[carboxylase]  (cytosol)
   Genes: birA [WP_002212289.1]

4. 6-Carboxyhexanoyl-CoA:L-alanine C-carboxyhexanoyltransferase (decarboxylating), EC 2.3.1.47
   L-Alanine + H+ + Pimeloyl-CoA -> CoA + CO2 + 8-Amino-7-oxononanoate  (cytosol)
   Genes: bioF [WP_002210763.1]

5. S-Adenosyl-L-methionine:8-amino-7-oxononanoate aminotransferase, EC 2.6.1.62
   S-Adenosyl-L-methionine + 8-Amino-7-oxononanoate <-> 7-8-Diaminononanoate + S-Adenosyl-4-methylthio-2-oxobutanoate  (cytosol)
   Genes: bioA [WP_002210761.1]

6. 7,8-Diaminononanoate:carbon-dioxide cyclo-ligase, EC 6.3.3.3
   ATP + CO2 + 7-8-Diaminononanoate -> ADP + Phosphate + 3 H+ + Dethiobiotin  (cytosol)
   Genes: bioD [WP_002210575.1] or bioD [WP_002216554.1]

7. pimelyl-[acyl-carrier protein] methyl ester hydrolase, EC 3.1.1.85
   H2O + O-[S-(6-methoxycarbonylhexanoyl)pantetheine-4'-phosphoryl]-L-serine(1-) residue <-> Methanol + 7-Hydroxy-7-oxoheptanoyl-[acyl-carrier protein]  (cytosol)
   Genes: bioH [WP_002208922.1]

8. RXN-11484, EC 2.3.1.47
   L-Alanine + H+ + 7-Hydroxy-7-oxoheptanoyl-[acyl-carrier protein] -> CO2 + 8-Amino-7-oxononanoate + ACP  (cytosol)
   Genes: bioF [WP_002210763.1]

Genes: birA, bioA, bioD, YPO_RS04915, bioF, bioH

Subsystem: Biotin metabolism